A KEGG organism pathway
Organism: Sphingobacterium sp. R2 (Prokaryotes > Bacteria > Bacteroidota > Sphingobacterium)
Derived from the reference map by orthology, which does not show that the pathway is active here.
Only part of this genome's gene assignments is listed here.

Reaction sequence 1 (genes listed for only part of it):
1) 5-Phospho-alpha-D-ribose 1-diphosphate + L-Glutamine => 5-Phosphoribosylamine. Reaction R01072.
2) 5-Phosphoribosylamine => 5'-Phosphoribosylglycinamide. ATP + 5-Phosphoribosylamine + Glycine <=> ADP + Orthophosphate + 5'-Phosphoribosylglycinamide (R04144, EC 6.3.4.13). Catalysed by phosphoribosylamine---glycine ligase: purD (VXM68_05485).
3) 5'-Phosphoribosylglycinamide => 5'-Phosphoribosyl-N-formylglycinamide. 10-Formyltetrahydrofolate + 5'-Phosphoribosylglycinamide <=> Tetrahydrofolate + 5'-Phosphoribosyl-N-formylglycinamide (R04325, EC 2.1.2.2). Catalysed by phosphoribosylglycinamide formyltransferase 1: purN (VXM68_16975).
4) 5'-Phosphoribosyl-N-formylglycinamide => 2-(Formamido)-N1-(5'-phosphoribosyl)acetamidine. ATP + 5'-Phosphoribosyl-N-formylglycinamide + L-Glutamine + H2O <=> ADP + Orthophosphate + 2-(Formamido)-N1-(5'-phosphoribosyl)acetamidine + L-Glutamate (R04463, EC 6.3.5.3). Catalysed by phosphoribosylformylglycinamidine synthase: purL (VXM68_13330).
5) 2-(Formamido)-N1-(5'-phosphoribosyl)acetamidine => Aminoimidazole ribotide. Reaction R04208.
6) Aminoimidazole ribotide => 5-Carboxyamino-1-(5-phospho-D-ribosyl)imidazole. ATP + Aminoimidazole ribotide + HCO3- <=> ADP + Orthophosphate + 5-Carboxyamino-1-(5-phospho-D-ribosyl)imidazole (R07404, EC 6.3.4.18). Catalysed by 5-(carboxyamino)imidazole ribonucleotide synthase: VXM68_09285.
7) 5-Carboxyamino-1-(5-phospho-D-ribosyl)imidazole <=> 1-(5-Phospho-D-ribosyl)-5-amino-4-imidazolecarboxylate (R07405, EC 5.4.99.18). Catalysed by 5-(carboxyamino)imidazole ribonucleotide mutase: purE (VXM68_09290).
8) 1-(5-Phospho-D-ribosyl)-5-amino-4-imidazolecarboxylate <=> 1-(5'-Phosphoribosyl)-5-amino-4-(N-succinocarboxamide)-imidazole. ATP + 1-(5-Phospho-D-ribosyl)-5-amino-4-imidazolecarboxylate + L-Aspartate <=> ADP + Orthophosphate + 1-(5'-Phosphoribosyl)-5-amino-4-(N-succinocarboxamide)-imidazole (R04591, EC 6.3.2.6). Catalysed by phosphoribosylaminoimidazole-succinocarboxamide synthase: VXM68_08420.
9) 1-(5'-Phosphoribosyl)-5-amino-4-(N-succinocarboxamide)-imidazole <=> 1-(5'-Phosphoribosyl)-5-amino-4-imidazolecarboxamide. 1-(5'-Phosphoribosyl)-5-amino-4-(N-succinocarboxamide)-imidazole <=> Fumarate + 1-(5'-Phosphoribosyl)-5-amino-4-imidazolecarboxamide (R04559, EC 4.3.2.2). Catalysed by adenylosuccinate lyase: purB (VXM68_01380).
10) 1-(5'-Phosphoribosyl)-5-amino-4-imidazolecarboxamide => 1-(5'-Phosphoribosyl)-5-formamido-4-imidazolecarboxamide. 10-Formyltetrahydrofolate + 1-(5'-Phosphoribosyl)-5-amino-4-imidazolecarboxamide <=> Tetrahydrofolate + 1-(5'-Phosphoribosyl)-5-formamido-4-imidazolecarboxamide (R04560, EC 2.1.2.3). Catalysed by phosphoribosylaminoimidazolecarboxamide formyltransferase / IMP cyclohydrolase: purH (VXM68_19830).
11) 1-(5'-Phosphoribosyl)-5-formamido-4-imidazolecarboxamide <=> IMP. IMP + H2O <=> 1-(5'-Phosphoribosyl)-5-formamido-4-imidazolecarboxamide (R01127, EC 3.5.4.10). Catalysed by phosphoribosylaminoimidazolecarboxamide formyltransferase / IMP cyclohydrolase: purH.

Reaction sequence 2 (genes listed for only part of it):
1) IMP => N6-(1,2-Dicarboxyethyl)-AMP. Reaction R01135.
2) N6-(1,2-Dicarboxyethyl)-AMP => AMP. N6-(1,2-Dicarboxyethyl)-AMP <=> Fumarate + AMP (R01083, EC 4.3.2.2). Catalysed by adenylosuccinate lyase: purB.
3) AMP <=> ADP. ATP + AMP <=> 2 ADP (R00127, EC 2.7.4.3). Catalysed by adenylate kinase: VXM68_19920.
4) ADP <=> ATP. Reaction R00331.

Reaction sequence 3 (genes listed for only part of it):
1) IMP => Xanthosine 5'-phosphate. IMP + NAD+ + H2O <=> Xanthosine 5'-phosphate + NADH + H+ (R01130, EC 1.1.1.205). Catalysed by IMP dehydrogenase: guaB (VXM68_00130).
2) Xanthosine 5'-phosphate => GMP. Reaction R01230 or R01231.
3) GMP <=> GDP. ATP + GMP <=> ADP + GDP (R00332, EC 2.7.4.8). Catalysed by guanylate kinase: gmk (VXM68_05255).
4) GDP <=> GTP. Reaction R00330.

Further reactions:
- IMP => Inosine. IMP + H2O <=> Inosine + Orthophosphate (R01126, EC 3.1.3.5). Catalysed by 5'/3'-nucleotidase: surE (VXM68_05290), surE (VXM68_21375).
- AMP => Adenosine. AMP + H2O <=> Adenosine + Orthophosphate (R00183, EC 3.1.3.5). Catalysed by 5'/3'-nucleotidase: surE.
- 5-Hydroxyisourate => 5-Hydroxy-2-oxo-4-ureido-2,5-dihydro-1H-imidazole-5-carboxylate. 5-Hydroxyisourate + H2O <=> 5-Hydroxy-2-oxo-4-ureido-2,5-dihydro-1H-imidazole-5-carboxylate (R06601, EC 3.5.2.17). Catalysed by 5-hydroxyisourate hydrolase: uraH (VXM68_21250).
- GMP => Guanosine. GMP + H2O <=> Guanosine + Orthophosphate (R01227, EC 3.1.3.5). Catalysed by 5'/3'-nucleotidase: surE.
- AMP => Adenine. AMP + H2O <=> Adenine + D-Ribose 5-phosphate (R00182, EC 3.2.2.4). Catalysed by AMP nucleosidase: VXM68_19145.
- Hypoxanthine => IMP. IMP + Diphosphate <=> Hypoxanthine + 5-Phospho-alpha-D-ribose 1-diphosphate (R01132, EC 2.4.2.8). Catalysed by hypoxanthine phosphoribosyltransferase: hpt (VXM68_03495).
- dAMP <=> dADP. ATP + dAMP <=> ADP + dADP (R01547, EC 2.7.4.3). Catalysed by adenylate kinase: VXM68_19920.
- dAMP <=> Deoxyadenosine. dAMP + H2O <=> Deoxyadenosine + Orthophosphate (R02088, EC 3.1.3.5). Catalysed by 5'/3'-nucleotidase: surE.
- Xanthine => Xanthosine 5'-phosphate. Xanthosine 5'-phosphate + Diphosphate <=> Xanthine + 5-Phospho-alpha-D-ribose 1-diphosphate (R02142, EC 2.4.2.8). Catalysed by hypoxanthine phosphoribosyltransferase: hpt.
- Xanthosine 5'-phosphate => Xanthosine. Xanthosine 5'-phosphate + H2O <=> Xanthosine + Orthophosphate (R02719, EC 3.1.3.5). Catalysed by 5'/3'-nucleotidase: surE.
- ADP => dADP. dADP + Thioredoxin disulfide + H2O <=> Thioredoxin + ADP (R02017, EC 1.17.4.1). Catalysed by ribonucleoside-diphosphate reductase alpha chain: nrdE (VXM68_03100); ribonucleoside-diphosphate reductase beta chain: nrdF (VXM68_03105).
- Guanine => GMP. GMP + Diphosphate <=> Guanine + 5-Phospho-alpha-D-ribose 1-diphosphate (R01229, EC 2.4.2.8). Catalysed by hypoxanthine phosphoribosyltransferase: hpt.
- GDP => dGDP. dGDP + Thioredoxin disulfide + H2O <=> GDP + Thioredoxin (R02019, EC 1.17.4.1). Catalysed by ribonucleoside-diphosphate reductase alpha chain: nrdE; ribonucleoside-diphosphate reductase beta chain: nrdF.
- dGMP <=> Deoxyguanosine. dGMP + H2O <=> Deoxyguanosine + Orthophosphate (R01968, EC 3.1.3.5). Catalysed by 5'/3'-nucleotidase: surE.
- dGMP <=> dGDP. ATP + dGMP <=> ADP + dGDP (R02090, EC 2.7.4.8). Catalysed by guanylate kinase: gmk.
- N6-Succino-2-amino-2'-deoxyadenylate => dZMP. N6-Succino-2-amino-2'-deoxyadenylate <=> dZMP + Fumarate (R12851, EC 4.3.2.2). Catalysed by adenylosuccinate lyase: purB.
- dZMP => dZDP. dZMP + ATP <=> dZDP + ADP (R12852, EC 2.7.4.8). Catalysed by guanylate kinase: gmk.
- 3'-AMP => Adenosine. 3'-AMP + H2O <=> Adenosine + Orthophosphate (R01562, EC 3.1.3.6). Catalysed by 5'/3'-nucleotidase: surE.
- Guanosine 3'-phosphate => Guanosine. Guanosine 3'-phosphate + H2O <=> Guanosine + Orthophosphate (R02148, EC 3.1.3.6). Catalysed by 5'/3'-nucleotidase: surE.
- Sulfate => Adenylyl sulfate. ATP + Sulfate <=> Diphosphate + Adenylyl sulfate (R00529, EC 2.7.7.4). Catalysed by sulfate adenylyltransferase subunit 2: cysD (VXM68_15925).

The pathway described above: Purine metabolism - Sphingobacterium sp. R2
KEGG pathway sprz00230
Class: Metabolism > Nucleotide metabolism

Modules complete in this genome:
- De novo purine biosynthesis, PRPP + glutamine => IMP (M00048)
- Adenine ribonucleotide biosynthesis, IMP => ADP,ATP (M00049)
